EMBL GEMs Collinsella stercoris DSM 13279: genome-scale metabolic model of Collinsella stercoris DSM 13279
Built automatically with CarveMe from the RefSeq genome (Machado et al. 2018, PMID 30192979).

The model has 1029 reactions, 788 metabolites and 429 genes. Metabolites by compartment: cytosol 566, periplasm 115, extracellular space 107.
The model file names no subsystems; reactions are grouped by the subsystem or pathway that their identifiers have in BiGG, VMH, KEGG or MetaCyc, so a group may be only a fragment of its pathway.

Subsystems (reactions, genes):
- Glycerophospholipid metabolism: 118, 12
- Exchange and demand reactions: 110, 0
- Cofactor and Prosthetic Group Biosynthesis: 81, 54
- Transport, Inner Membrane: 80, 37
- Nucleotide Salvage Pathway: 75, 35
- Transport: 65, 55
- Alternate Carbon Metabolism: 64, 45
- Cell Envelope Biosynthesis: 45, 23
- Inorganic Ion Transport and Metabolism: 30, 11
- Transport, Outer Membrane Porin: 23, 1
- Transport, extracellular: 23, 5
- Purine and Pyrimidine Biosynthesis: 23, 20
- Glycolysis / Gluconeogenesis: 17, 25
- Arginine and proline metabolism: 16, 13
- Methionine Metabolism: 13, 10
- Tyrosine, Tryptophan, and Phenylalanine Metabolism: 12, 13
- Murein Recycling: 11, 4
- Reactions with no subsystem: 11, 11
- Membrane Lipid Metabolism: 10, 1
- Cysteine Metabolism: 10, 10
- Histidine metabolism: 10, 10
- Folate Metabolism: 10, 6
- Membrane Metabolism: 9, 0
- Pyruvate metabolism: 8, 8
- Threonine and Lysine Metabolism: 8, 7
- Carbohydrates and related molecules: 8, 4
- Citric Acid Cycle: 7, 3
- Alanine and Aspartate Metabolism: 7, 8
- 4 hydroxyphenylacetate catabolism: 6, 2
- Pentose phosphate pathway: 6, 9
- Starch and sucrose metabolism: 5, 4
- Fatty Acid Metabolism: 5, 0
- Fatty acid synthesis: 4, 0
- Xylan Metabolism: 4, 1
- Glutamate metabolism: 4, 4
- Glycine and Serine Metabolism: 4, 4
- Methylglyoxal Metabolism: 4, 3
- Vitamins and Cofactor Biosynthesis: 4, 2
- Amino acids and related molecules: 4, 3
- Lipopolysaccharide Biosynthesis / Recycling: 4, 0
- Anaplerotic Reactions: 4, 5
- Galactose metabolism: 3, 4
- Energy Metabolism: 3, 3
- Transport, Outer Membrane: 3, 1
- Valine, leucine, and isoleucine metabolism: 3, 1
- Murein Biosynthesis: 3, 3
- NAD Metabolism: 3, 2
- Nucleotide Metabolism: 2, 2
- ATP-driven transport: 2, 8
- Aromatic Compound degradation: 2, 0
- Nitrogen metabolism: 2, 1
- Oxidative Phosphorylation: 2, 2
- Pyrimidine metabolism: 2, 2
- Folate biosynthesis: 2, 1
- Polyprenyl Metabolism: 2, 1
- Glucan Metabolism: 2, 1
- Glycine, serine, alanine, and threonine metabolism: 2, 2
- Biomass and maintenance functions: 2, 3
- Respiration: 2, 1
- Tyrosine metabolism: 1, 0
- Pyruvate Met: 1, 1
- Nucleotides: 1, 1
- IMP Biosynthesis: 1, 1
- Glycerolipid metabolism: 1, 2
- Glycine, serine and threonine metabolism: 1, 0
- Other Amino Acid Metabolism: 1, 1
- Other function: 1, 1
- Alternate Carbon and Nitrogen source, Amines and Polyamines Metabolism: 1, 1
- Fructose and mannose metabolism: 1, 2
- Sulfur metabolism: 1, 0
- Glyoxylate Metabolism: 1, 1
- Calvin cycle/Pentose phosphate pathway: 1, 1
- Butanoate metabolism: 1, 0
- Citrate cycle (TCA cycle): 1, 1
- Central Metabolism: 1, 2
- Laminarine Metabolism: 1, 1
- Purine metabolism: 1, 1
- Amino Acid Metabolism: 1, 2
- TCA cycle: 1, 1
- Alanine, aspartate and glutamate metabolism: 1, 1
- Oxidoreduction of electron transfer metabolites: 1, 0
- Thiamine metabolism: 1, 0
- Tryptophan metabolism: 1, 1
- Aminosugar metabolism: 1, 1

Biomass reaction Biomass reaction: 0.000215957 10-Formyltetrahydrofolate + 0.497466 L-Alanine + 0.000215957 S-Adenosyl-L-methionine + 0.286451 L-Arginine + 0.233442 L-Asparagine + 0.233442 L-Aspartate + 52.4155 ATP + 0.00504062 Calcium + 0.00504062 Chloride + 0.000557809 Coenzyme A + 9.68419e-05 Co2+ + 0.129292 CTP + 0.000686609 Cu2+ + 0.0886878 L-Cysteine + 0.0253397 DATP + 0.0261638 DCTP + 0.0261638 DGTP + 0.0253397 DTTP + 0.000215957 Flavin adenine dinucleotide oxidized + 0.00650293 Fe2+ + 0.00756142 Fe3+ + 0.254849 L-Glutamine + 0.254849 L-Glutamate + 0.59329 Glycine + 0.208303 GTP + 47.0666 H2O + 0.0917461 L-Histidine + 0.281354 L-Isoleucine + 0.189029 Potassium + 0.436303 L-Leucine + 0.332324 L-Lysine + 0.148832 L-Methionine + 0.00840103 Magnesium + 0.000215957 5,10-Methylenetetrahydrofolate + 0.000669178 Mn2+ + 9.68419e-05 Menaquinol 8 + 0.00177318 Nicotinamide adenine dinucleotide + 0.000432883 Nicotinamide adenine dinucleotide phosphate + 0.179414 L-Phenylalanine + 0.214074 L-Proline + 0.000215957 Pyridoxal 5'-phosphate + 0.000215957 Riboflavin + 0.208977 L-Serine + 0.004201 Sulfate + 0.000215957 5,6,7,8-Tetrahydrofolate + 0.000215957 Thiamine diphosphate + 0.245675 L-Threonine + 0.0550478 L-Tryptophan + 0.133541 L-Tyrosine + 0.0968419 Undecaprenyl-diphospho-N-acetylmuramoyl-(N-acetylglucosamine)-L-ala-D-glu-meso-2,6-diaminopimeloyl-D-ala-D-ala + 0.139553 UTP + 0.409798 L-Valine + 0.000330231 Zinc => 52.2462 ADP + 52.2462 H+ + 52.242 Phosphate + 0.749462 Diphosphate